Cardiolipin Biosynthesis CL(14:0/16:0/i-22:0/25:0) (SMP0274498)

Organism: Mus musculus
Category: Metabolite Pathway / Metabolic

Summary:
Cardiolipin (CL) is an important component of the inner mitochondrial membrane where it constitutes about 20% of the total lipid composition. It is essential for the optimal function of numerous enzymes that are involved in mitochondrial energy metabolism (Wikipedia). Cardiolipin biosynthesis occurs mainly in the mitochondria, but there also exists an alternative synthesis route for CDP-diacylglycerol that takes place in the endoplasmic reticulum. This second route may supplement this pathway. All membrane-localized enzymes are coloured dark green in the image. First, dihydroxyacetone phosphate (or glycerone phosphate) from glycolysis is used by the cytosolic enzyme glycerol-3-phosphate dehydrogenase [NAD(+)] to synthesize sn-glycerol 3-phosphate. Second, the mitochondrial outer membrane enzyme glycerol-3-phosphate acyltransferase esterifies an acyl-group to the sn-1 position of sn-glycerol 3-phosphate to form 1-acyl-sn-glycerol 3-phosphate (lysophosphatidic acid or LPA). Third, the enzyme 1-acyl-sn-glycerol-3-phosphate acyltransferase converts LPA into phosphatidic acid (PA or 1,2-diacyl-sn-glycerol 3-phosphate) by esterifying an acyl-group to the sn-2 position of the glycerol backbone. PA is then transferred to the inner mitochondrial membrane to continue cardiolipin synthesis. Fourth, magnesium-dependent phosphatidate cytidylyltransferase catalyzes the conversion of PA into CDP-diacylglycerol. Fifth, CDP-diacylglycerol--glycerol-3-phosphate 3-phosphatidyltransferase synthesizes phosphatidylglycerophosphate (PGP). Sixth, phosphatidylglycerophosphatase and protein-tyrosine phosphatase dephosphorylates PGP to form phosphatidylglycerol (PG). Last, cardiolipin synthase catalyzes the synthesis of cardiolipin by transferring a phosphatidyl group from a second CDP-diacylglycerol to PG. It requires a divalent metal cation cofactor.

References:
PMID 3027100, PMID 3755721, PMID 3015943, PMID 1721057, PMID 16682971, PMID 16141072